One subsystem of Vibrio-natriegens-CCUG16371-LB-M9 (27410/27410-2020-group-project-group-7_vibrio-natriegens), a genome-scale metabolic model of Vibrio natriegens: 122 reactions and 44 genes.
The model file names no subsystems; reactions are grouped by the subsystem or pathway that their identifiers have in BiGG, VMH, KEGG or MetaCyc, so a group may be only a fragment of its pathway.

1. 3-oxoacyl-[acyl-carrier-protein] reductase (n-C4:0), EC 1.1.1.100
   Acetoacetyl-ACP + H+ + NADPH ⇌ (3R)-3-Hydroxyacyl-[acyl-carrier protein] + NADP+  (cytosol)
   Genes: WP_065297672.1 or WP_065303372.1 or WP_065303462.1

2. 3-hydroxyacyl-[acyl-carrier-protein] dehydratase (n-C4:0), EC 4.2.1.58
   (3R)-3-Hydroxyacyl-[acyl-carrier protein] → But-2-enoyl-[acyl-carrier protein] + H2O  (cytosol)
   Genes: WP_014231880.1 or WP_014232754.1

3. Enoyl-[acyl-carrier-protein] reductase (NADH) (n-C4:0), EC 2.3.1.-
   But-2-enoyl-[acyl-carrier protein] + H+ + NADH → Butyryl-ACP (n-C4:0ACP) + NAD+  (cytosol)
   Genes: WP_065303448.1

4. 3-oxoacyl-[acyl-carrier-protein] synthase (n-C6:0), EC 2.3.1.86
   Butyryl-ACP (n-C4:0ACP) + H+ + Malonyl-[acyl-carrier protein] → 3-Oxohexanoyl-[acyl-carrier protein] + Acyl carrier protein + CO2  (cytosol)
   Genes: WP_014232490.1 or WP_014232616.1 or WP_014234187.1

5. 3-oxoacyl-[acyl-carrier-protein] reductase (n-C6:0), EC 2.3.1.86
   3-Oxohexanoyl-[acyl-carrier protein] + H+ + NADPH ⇌ (R)-3-Hydroxyhexanoyl-[acyl-carrier protein] + NADP+  (cytosol)
   Genes: WP_065297672.1 or WP_065303372.1 or WP_065303462.1

6. 3-hydroxyacyl-[acyl-carrier-protein] dehydratase (n-C6:0), EC 4.2.1.59
   (R)-3-Hydroxyhexanoyl-[acyl-carrier protein] → H2O + Trans-Hex-2-enoyl-[acyl-carrier protein]  (cytosol)
   Genes: WP_014231880.1 or WP_014232754.1

7. Enoyl-[acyl-carrier-protein] reductase (NADH) (n-C6:0), EC 2.3.1.-
   H+ + NADH + Trans-Hex-2-enoyl-[acyl-carrier protein] → Hexanoyl-ACP (n-C6:0ACP) + NAD+  (cytosol)
   Genes: WP_065303448.1

8. 3-oxoacyl-[acyl-carrier-protein] synthase (n-C8:0), EC 2.3.1.86
   H+ + Hexanoyl-ACP (n-C6:0ACP) + Malonyl-[acyl-carrier protein] → 3-Oxooctanoyl-[acyl-carrier protein] + Acyl carrier protein + CO2  (cytosol)
   Genes: WP_014232490.1 or WP_014232616.1 or WP_014234187.1

9. 3-oxoacyl-[acyl-carrier-protein] reductase (n-C8:0), EC 2.3.1.86
   3-Oxooctanoyl-[acyl-carrier protein] + H+ + NADPH ⇌ (R)-3-Hydroxyoctanoyl-[acyl-carrier protein] + NADP+  (cytosol)
   Genes: WP_065297672.1 or WP_065303372.1 or WP_065303462.1

10. 3-hydroxyacyl-[acyl-carrier-protein] dehydratase (n-C8:0), EC 4.2.1.59
   (R)-3-Hydroxyoctanoyl-[acyl-carrier protein] → H2O + Trans-Oct-2-enoyl-[acyl-carrier protein]  (cytosol)
   Genes: WP_014231880.1 or WP_014232754.1

11. Enoyl-[acyl-carrier-protein] reductase (NADH) (n-C8:0), EC 2.3.1.-
   H+ + NADH + Trans-Oct-2-enoyl-[acyl-carrier protein] → NAD+ + Octanoyl-ACP (n-C8:0ACP)  (cytosol)
   Genes: WP_065303448.1

12. 3-oxoacyl-[acyl-carrier-protein] synthase (n-C10:0), EC 2.3.1.86
   H+ + Malonyl-[acyl-carrier protein] + Octanoyl-ACP (n-C8:0ACP) → 3-Oxodecanoyl-[acyl-carrier protein] + Acyl carrier protein + CO2  (cytosol)
   Genes: WP_014232490.1 or WP_014232616.1 or WP_014234187.1

13. 3-oxoacyl-[acyl-carrier-protein] reductase (n-C10:0), EC 2.3.1.86
   3-Oxodecanoyl-[acyl-carrier protein] + H+ + NADPH ⇌ (R)-3-Hydroxydecanoyl-[acyl-carrier protein] + NADP+  (cytosol)
   Genes: WP_065297672.1 or WP_065303372.1 or WP_065303462.1

14. 3-hydroxyacyl-[acyl-carrier-protein] dehydratase (n-C10:0), EC 4.2.1.59
   (R)-3-Hydroxydecanoyl-[acyl-carrier protein] → H2O + Trans-Dec-2-enoyl-[acyl-carrier protein]  (cytosol)
   Genes: WP_014231880.1 or WP_014232754.1

15. Enoyl-[acyl-carrier-protein] reductase (NADH) (n-C10:0), EC 2.3.1.-
   H+ + NADH + Trans-Dec-2-enoyl-[acyl-carrier protein] → Decanoyl-ACP (n-C10:0ACP) + NAD+  (cytosol)
   Genes: WP_065303448.1

16. 3-oxoacyl-[acyl-carrier-protein] synthase (n-C12:0), EC 2.3.1.86
   Decanoyl-ACP (n-C10:0ACP) + H+ + Malonyl-[acyl-carrier protein] → 3-Oxododecanoyl-[acyl-carrier protein] + Acyl carrier protein + CO2  (cytosol)
   Genes: WP_014232490.1 or WP_014232616.1 or WP_014234187.1

17. 3-oxoacyl-[acyl-carrier-protein] reductase (n-C12:0), EC 2.3.1.86
   3-Oxododecanoyl-[acyl-carrier protein] + H+ + NADPH ⇌ (R)-3-Hydroxydodecanoyl-[acyl-carrier protein] + NADP+  (cytosol)
   Genes: WP_065297672.1 or WP_065303372.1 or WP_065303462.1

18. 3-hydroxyacyl-[acyl-carrier-protein] dehydratase (n-C12:0), EC 4.2.1.59
   (R)-3-Hydroxydodecanoyl-[acyl-carrier protein] → H2O + Trans-Dodec-2-enoyl-[acyl-carrier protein]  (cytosol)
   Genes: WP_014231880.1 or WP_014232754.1

19. Enoyl-[acyl-carrier-protein] reductase (NADH) (n-C12:0), EC 2.3.1.-
   H+ + NADH + Trans-Dodec-2-enoyl-[acyl-carrier protein] → Dodecanoyl-ACP (n-C12:0ACP) + NAD+  (cytosol)
   Genes: WP_065303448.1

20. 3-oxoacyl-[acyl-carrier-protein] synthase (n-C14:0), EC 2.3.1.86
   Dodecanoyl-ACP (n-C12:0ACP) + H+ + Malonyl-[acyl-carrier protein] → 3-Oxotetradecanoyl-[acyl-carrier protein] + Acyl carrier protein + CO2  (cytosol)
   Genes: WP_014232490.1 or WP_014232616.1 or WP_014234187.1

21. 3-oxoacyl-[acyl-carrier-protein] reductase (n-C14:0), EC 2.3.1.86
   3-Oxotetradecanoyl-[acyl-carrier protein] + H+ + NADPH ⇌ (R)-3-Hydroxytetradecanoyl-[acyl-carrier protein] + NADP+  (cytosol)
   Genes: WP_065297672.1 or WP_065303372.1 or WP_065303462.1

22. 3-hydroxyacyl-[acyl-carrier-protein] dehydratase (n-C14:0), EC 4.2.1.59
   (R)-3-Hydroxytetradecanoyl-[acyl-carrier protein] → H2O + Trans-Tetradec-2-enoyl-[acyl-carrier protein]  (cytosol)
   Genes: WP_014231880.1 or WP_014232754.1

23. Enoyl-[acyl-carrier-protein] reductase (NADH) (n-C14:0), EC 2.3.1.-
   H+ + NADH + Trans-Tetradec-2-enoyl-[acyl-carrier protein] → Myristoyl-ACP (n-C14:0ACP) + NAD+  (cytosol)
   Genes: WP_065303448.1

24. 3-oxoacyl-[acyl-carrier-protein] synthase (n-C16:0), EC 2.3.1.86
   H+ + Malonyl-[acyl-carrier protein] + Myristoyl-ACP (n-C14:0ACP) → 3-Oxohexadecanoyl-[acyl-carrier protein] + Acyl carrier protein + CO2  (cytosol)
   Genes: WP_014232490.1 or WP_014232616.1 or WP_014234187.1

25. 3-oxoacyl-[acyl-carrier-protein] reductase (n-C16:0), EC 2.3.1.86
   3-Oxohexadecanoyl-[acyl-carrier protein] + H+ + NADPH ⇌ R-3-hydroxypalmitoyl-[acyl-carrier protein] + NADP+  (cytosol)
   Genes: WP_065297672.1 or WP_065303372.1 or WP_065303462.1

26. 3-hydroxyacyl-[acyl-carrier-protein] dehydratase (n-C16:0), EC 4.2.1.59
   R-3-hydroxypalmitoyl-[acyl-carrier protein] → H2O + Trans-Hexadec-2-enoyl-[acyl-carrier protein]  (cytosol)
   Genes: WP_014231880.1 or WP_014232754.1

27. Enoyl-[acyl-carrier-protein] reductase (NADH) (n-C16:0), EC 1.3.1.9
   H+ + NADH + Trans-Hexadec-2-enoyl-[acyl-carrier protein] → NAD+ + Palmitoyl-ACP (n-C16:0ACP)  (cytosol)
   Genes: WP_065303448.1

28. 3-oxoacyl-[acyl-carrier-protein] synthase (n-C18:0), EC 2.3.1.41
   H+ + Malonyl-[acyl-carrier protein] + Palmitoyl-ACP (n-C16:0ACP) → 3-Oxooctadecanoyl-[acyl-carrier protein] + Acyl carrier protein + CO2  (cytosol)
   Genes: WP_014232490.1 or WP_014232616.1 or WP_014234187.1

29. 3-oxoacyl-[acyl-carrier-protein] reductase (n-C18:0), EC 1.1.1.100
   3-Oxooctadecanoyl-[acyl-carrier protein] + H+ + NADPH ⇌ (R)-3-Hydroxyoctadecanoyl-[acyl-carrier protein] + NADP+  (cytosol)
   Genes: WP_065297672.1 or WP_065303372.1 or WP_065303462.1

30. 3-hydroxyacyl-[acyl-carrier-protein] dehydratase (n-C18:0), EC 4.2.1.61
   (R)-3-Hydroxyoctadecanoyl-[acyl-carrier protein] → H2O + Trans-octadec-2-enoyl-[acyl-carrier protein]  (cytosol)
   Genes: WP_014231880.1 or WP_014232754.1

31. Enoyl-[acyl-carrier-protein] reductase (NADH) (n-C18:0), EC 1.3.1.9
   H+ + NADH + Trans-octadec-2-enoyl-[acyl-carrier protein] → NAD+ + Octadecanoyl-ACP (n-C18:0ACP)  (cytosol)
   Genes: WP_065303448.1

32. Acyl-[acyl-carrier-protein] synthetase (n-C14:0), EC 6.2.1.20
   Acyl carrier protein + ATP + Tetradecanoate (n-C14:0) → AMP + Myristoyl-ACP (n-C14:0ACP) + Diphosphate  (cytosol)
   Genes: WP_004406112.1 or WP_065302123.1

33. Fatty-acyl-ACP hydrolase, EC 3.1.2.14
   H2O + Myristoyl-ACP (n-C14:0ACP) → Acyl carrier protein + H+ + Tetradecanoate (n-C14:0)  (cytosol)
   Genes: WP_065303632.1

34. Acyl-[acyl-carrier-protein] synthetase  (n-C14:1), EC 6.2.1.20
   Acyl carrier protein + ATP + Tetradecenoate (n-C14:1) → AMP + Diphosphate + Cis-tetradec-7-enoyl-[acyl-carrier protein] (n-C14:1)  (cytosol)
   Genes: WP_004406112.1 or WP_065302123.1

35. 3-oxoacyl-[acyl-carrier-protein] synthase (n-C16:1), EC 2.3.1.41
   H+ + Malonyl-[acyl-carrier protein] + Cis-tetradec-7-enoyl-[acyl-carrier protein] (n-C14:1) → 3-oxo-cis-palm-9-eoyl-[acyl-carrier protein] + Acyl carrier protein + CO2  (cytosol)
   Genes: WP_014232616.1 or WP_014234187.1

36. 3-oxoacyl-[acyl-carrier-protein] reductase (n-C16:1), EC 1.1.1.100
   3-oxo-cis-palm-9-eoyl-[acyl-carrier protein] + H+ + NADPH → (R)-3-hydroxy-cis-palm-9-eoyl-[acyl-carrier protein] + NADP+  (cytosol)
   Genes: WP_065297672.1 or WP_065303372.1 or WP_065303462.1

37. 3-hydroxyacyl-[acyl-carrier-protein] dehydratase (n-C16:1), EC 4.2.1.61
   (R)-3-hydroxy-cis-palm-9-eoyl-[acyl-carrier protein] → H2O + Trans-3-cis-9-palmitoleoyl-[acyl-carrier protein]  (cytosol)
   Genes: WP_014231880.1 or WP_014232754.1

38. Enoyl-[acyl-carrier-protein] reductase (NADH) (n-C16:1), EC 1.3.1.9
   H+ + NADH + Trans-3-cis-9-palmitoleoyl-[acyl-carrier protein] → Cis-hexadec-9-enoyl-[acyl-carrier protein] (n-C16:1) + NAD+  (cytosol)
   Genes: WP_065303448.1

39. 3-oxoacyl-[acyl-carrier-protein] synthase (n-C18:1), EC 2.3.1.179
   H+ + Cis-hexadec-9-enoyl-[acyl-carrier protein] (n-C16:1) + Malonyl-[acyl-carrier protein] → 3-oxo-cis-vacc-11-enoyl-[acyl-carrier protein] + Acyl carrier protein + CO2  (cytosol)
   Genes: WP_014232490.1 or WP_014232616.1 or WP_014234187.1

40. 3-oxoacyl-[acyl-carrier-protein] reductase (n-C18:1), EC 1.1.1.100
   3-oxo-cis-vacc-11-enoyl-[acyl-carrier protein] + H+ + NADPH → (R)-3-hydroxy-cis-vacc-11-enoyl-[acyl-carrier protein] + NADP+  (cytosol)
   Genes: WP_065297672.1 or WP_065303372.1 or WP_065303462.1

41. 3-hydroxyacyl-[acyl-carrier-protein] dehydratase (n-C18:1), EC 4.2.1.61
   (R)-3-hydroxy-cis-vacc-11-enoyl-[acyl-carrier protein] → H2O + Trans-3-cis-11-vacceoyl-[acyl-carrier protein]  (cytosol)
   Genes: WP_014231880.1 or WP_014232754.1

42. Enoyl-[acyl-carrier-protein] reductase (NADH) (n-C18:1), EC 1.3.1.9
   H+ + NADH + Trans-3-cis-11-vacceoyl-[acyl-carrier protein] → NAD+ + Cis-octadec-11-enoyl-[acyl-carrier protein] (n-C18:1)  (cytosol)
   Genes: WP_065303448.1

43. Acyl-[acyl-carrier-protein] synthetase  (n-C16:0), EC 6.2.1.20
   Acyl carrier protein + ATP + Hexadecanoate (n-C16:0) → AMP + Palmitoyl-ACP (n-C16:0ACP) + Diphosphate  (cytosol)
   Genes: WP_004406112.1 or WP_065302123.1

44. Fatty-acyl-ACP hydrolase, EC 3.1.2.14
   H2O + Palmitoyl-ACP (n-C16:0ACP) → Acyl carrier protein + H+ + Hexadecanoate (n-C16:0)  (cytosol)
   Genes: WP_065303632.1

45. Acyl-[acyl-carrier-protein] synthetase  (n-C16:1)
   Acyl carrier protein + ATP + Hexadecenoate (n-C16:1) → AMP + Cis-hexadec-9-enoyl-[acyl-carrier protein] (n-C16:1) + Diphosphate  (cytosol)
   Genes: WP_004406112.1 or WP_065302123.1

46. Fatty-acyl-ACP hydrolase, EC 3.1.2.14
   H2O + Cis-hexadec-9-enoyl-[acyl-carrier protein] (n-C16:1) → Acyl carrier protein + H+ + Hexadecenoate (n-C16:1)  (cytosol)
   Genes: WP_065303632.1

47. Acyl-[acyl-carrier-protein] synthetase  (n-C18:1)
   Acyl carrier protein + ATP + Octadecenoate (n-C18:1) → AMP + Cis-octadec-11-enoyl-[acyl-carrier protein] (n-C18:1) + Diphosphate  (cytosol)
   Genes: WP_004406112.1 or WP_065302123.1

48. Acyl-[acyl-carrier-protein] synthetase  (n-C18:0), EC 6.2.1.20
   Acyl carrier protein + ATP + Octadecanoate (n-C18:0) → AMP + Octadecanoyl-ACP (n-C18:0ACP) + Diphosphate  (cytosol)
   Genes: WP_004406112.1 or WP_065302123.1

49. Acyl-[acyl-carrier-protein] synthetase  (n-C12:0), EC 6.2.1.
   Acyl carrier protein + ATP + Dodecanoate (n-C12:0) → AMP + Dodecanoyl-ACP (n-C12:0ACP) + Diphosphate  (cytosol)
   Genes: WP_004406112.1 or WP_065302123.1

50. Fatty-acyl-ACP hydrolase, EC 3.1.2.21
   Dodecanoyl-ACP (n-C12:0ACP) + H2O → Acyl carrier protein + Dodecanoate (n-C12:0) + H+  (cytosol)
   Genes: WP_065303632.1

51. Acyl-[acyl-carrier-protein] synthetase  (n-C10:0), EC 6.2.1.20
   Acyl carrier protein + ATP + Decanoate (n-C10:0) → AMP + Decanoyl-ACP (n-C10:0ACP) + Diphosphate  (cytosol)
   Genes: WP_004406112.1 or WP_065302123.1

52. Fatty-acyl-ACP hydrolase, EC 3.1.2.21
   Decanoyl-ACP (n-C10:0ACP) + H2O → Acyl carrier protein + Decanoate (n-C10:0) + H+  (cytosol)
   Genes: WP_065303632.1

53. Acyl-[acyl-carrier-protein] synthetase  (n-C8:0), EC 6.2.1.
   Acyl carrier protein + ATP + Octanoate (n-C8:0) → AMP + Octanoyl-ACP (n-C8:0ACP) + Diphosphate  (cytosol)
   Genes: WP_004406112.1 or WP_065302123.1

54. Fatty-acyl-ACP hydrolase, EC 3.1.2.21
   H2O + Octanoyl-ACP (n-C8:0ACP) → Acyl carrier protein + H+ + Octanoate (n-C8:0)  (cytosol)
   Genes: WP_065303632.1

55. Fatty-acyl-ACP hydrolase, EC 3.1.2.14
   H2O + Cis-tetradec-7-enoyl-[acyl-carrier protein] (n-C14:1) → Acyl carrier protein + H+ + Tetradecenoate (n-C14:1)  (cytosol)
   Genes: WP_065303632.1

56. Trans-2-decenoyl-ACP isomerase
   Trans-Dec-2-enoyl-[acyl-carrier protein] ⇌ Cis-dec-3-enoyl-[acyl-carrier protein] (n-C10:1)  (cytosol)
   Genes: WP_014231880.1

57. 3-oxoacyl-[acyl-carrier-protein] synthase (n-C12:1), EC 2.3.1.41
   Cis-dec-3-enoyl-[acyl-carrier protein] (n-C10:1) + H+ + Malonyl-[acyl-carrier protein] → 3-oxo-cis-dodec-5-enoyl-[acyl-carrier protein] + Acyl carrier protein + CO2  (cytosol)
   Genes: WP_014232616.1 or WP_014234187.1

58. 3-oxoacyl-[acyl-carrier-protein] reductase (n-C12:1), EC 1.1.1.100
   3-oxo-cis-dodec-5-enoyl-[acyl-carrier protein] + H+ + NADPH → (R)-3-hydroxy-cis-dodec-5-enoyl-[acyl-carrier protein] + NADP+  (cytosol)
   Genes: WP_065297672.1 or WP_065303372.1 or WP_065303462.1

59. 3-hydroxyacyl-[acyl-carrier-protein] dehydratase (n-C12:1), EC 4.2.1.61
   (R)-3-hydroxy-cis-dodec-5-enoyl-[acyl-carrier protein] → H2O + Trans-3-cis-5-dodecenoyl-[acyl-carrier protein]  (cytosol)
   Genes: WP_014231880.1 or WP_014232754.1

60. Enoyl-[acyl-carrier-protein] reductase (NADH) (n-C12:1), EC 1.3.1.9
   H+ + NADH + Trans-3-cis-5-dodecenoyl-[acyl-carrier protein] → Cis-dodec-5-enoyl-[acyl-carrier protein] (n-C12:1) + NAD+  (cytosol)
   Genes: WP_065303448.1

61. 3-oxoacyl-[acyl-carrier-protein] synthase (n-C14:1), EC 2.3.1.41
   Cis-dodec-5-enoyl-[acyl-carrier protein] (n-C12:1) + H+ + Malonyl-[acyl-carrier protein] → 3-oxo-cis-myristol-7-eoyl-[acyl-carrier protein] + Acyl carrier protein + CO2  (cytosol)
   Genes: WP_014232616.1 or WP_014234187.1

62. 3-oxoacyl-[acyl-carrier-protein] reductase (n-C14:1), EC 1.1.1.100
   3-oxo-cis-myristol-7-eoyl-[acyl-carrier protein] + H+ + NADPH → (R)-3-hydroxy-cis-myristol-7-eoyl-[acyl-carrier protein] + NADP+  (cytosol)
   Genes: WP_065297672.1 or WP_065303372.1 or WP_065303462.1

63. 3-hydroxyacyl-[acyl-carrier-protein] dehydratase (n-C14:1), EC 4.2.1.61
   (R)-3-hydroxy-cis-myristol-7-eoyl-[acyl-carrier protein] → H2O + Trans-3-cis-7-myristoleoyl-[acyl-carrier protein]  (cytosol)
   Genes: WP_014231880.1 or WP_014232754.1

64. Enoyl-[acyl-carrier-protein] reductase (NADH) (n-C14:1), EC 1.3.1.9
   H+ + NADH + Trans-3-cis-7-myristoleoyl-[acyl-carrier protein] → NAD+ + Cis-tetradec-7-enoyl-[acyl-carrier protein] (n-C14:1)  (cytosol)
   Genes: WP_065303448.1

65. D-alanine-D-alanine ligase (reversible), EC 6.3.2.4
   2 D-Alanine + ATP ⇌ ADP + D-Alanyl-D-alanine + H+ + Phosphate  (cytosol)
   Genes: WP_065298587.1

66. UDP-N-acetylmuramoyl-L-alanyl-D-glutamyl-meso-2,6-diaminopimeloyl-D-alanyl-D-alanine synthetase, EC 6.3.2.10
   D-Alanyl-D-alanine + ATP + UDP-N-acetylmuramoyl-L-alanyl-D-gamma-glutamyl-meso-2,6-diaminopimelate → ADP + H+ + Phosphate + UDP-N-acetylmuramoyl-L-alanyl-D-glutamyl-meso-2,6-diaminopimeloyl-D-alanyl-D-alanine  (cytosol)
   Genes: WP_065301956.1

67. Phospho-N-acetylmuramoyl-pentapeptide-transferase (meso-2,6-diaminopimelate), EC 2.7.8.13
   Undecaprenyl phosphate + UDP-N-acetylmuramoyl-L-alanyl-D-glutamyl-meso-2,6-diaminopimeloyl-D-alanyl-D-alanine → Undecaprenyl-diphospho-N-acetylmuramoyl-L-alanyl-D-glutamyl-meso-2,6-diaminopimeloyl-D-alanyl-D-alanine + UMP  (cytosol)
   Genes: WP_014230799.1

68. UDP-N-acetylglucosamine-N-acetylmuramyl-(pentapeptide)pyrophosphoryl-undecaprenol N-acetylglucosamine transferase, EC 2.4.1.227
   UDP-N-acetyl-D-glucosamine + Undecaprenyl-diphospho-N-acetylmuramoyl-L-alanyl-D-glutamyl-meso-2,6-diaminopimeloyl-D-alanyl-D-alanine → H+ + Undecaprenyl-diphospho-N-acetylmuramoyl-(N-acetylglucosamine)-L-ala-D-glu-meso-2,6-diaminopimeloyl-D-ala-D-ala + UDP  (cytosol)
   Genes: WP_065301958.1

69. Ethanolamine ammonia-lyase, EC 4.3.1.7
   Ethanolamine → Acetaldehyde + Ammonium  (cytosol)
   Genes: WP_014233608.1 or WP_065303270.1 or (WP_014233608.1 and WP_065303270.1)

70. Fatty-acid-CoA ligase (decanoate transport via vectoral Co-A coupling)
   ATP [cytosol] + CoA [cytosol] + Decanoate (n-C10:0) [periplasm] + H+ [periplasm] → AMP [cytosol] + Decanoyl-CoA (n-C10:0CoA) [cytosol] + H+ [cytosol] + Diphosphate [cytosol]
   Genes: WP_014233659.1 or WP_065302093.1 or WP_065303440.1

71. Fatty-acid-CoA thioesterase (decanoate), EC 3.1.2.2
   Decanoyl-CoA (n-C10:0CoA) + H2O → CoA + Decanoate (n-C10:0) + H+  (cytosol)
   Genes: WP_020332800.1

72. Fatty-acid-CoA ligase (dodecanoate transport via vectoral Co-A coupling)
   ATP [cytosol] + CoA [cytosol] + Dodecanoate (n-C12:0) [periplasm] + H+ [periplasm] → AMP [cytosol] + Dodecanoyl-CoA (n-C12:0CoA) [cytosol] + H+ [cytosol] + Diphosphate [cytosol]
   Genes: WP_014233659.1 or WP_065302093.1 or WP_065303440.1

73. Fatty-acid-CoA thioesterase (dodecanoate), EC 3.1.2.2
   Dodecanoyl-CoA (n-C12:0CoA) + H2O → CoA + Dodecanoate (n-C12:0) + H+  (cytosol)
   Genes: WP_020332800.1

74. Fatty-acid-CoA ligase (tetradecanoate transport via vectoral Co-A coupling)
   ATP [cytosol] + CoA [cytosol] + H+ [periplasm] + Tetradecanoate (n-C14:0) [periplasm] → AMP [cytosol] + H+ [cytosol] + Diphosphate [cytosol] + Tetradecanoyl-CoA (n-C14:0CoA) [cytosol]
   Genes: WP_014233659.1 or WP_065302093.1 or WP_065303440.1

75. Fatty-acid-CoA thioesterase (tetradecanoate), EC 3.1.2.2
   H2O + Tetradecanoyl-CoA (n-C14:0CoA) → CoA + H+ + Tetradecanoate (n-C14:0)  (cytosol)
   Genes: WP_014234860.1 or WP_020332800.1

76. Fatty-acid-CoA ligase (tetradecenoate transport via vectoral Co-A coupling)
   ATP [cytosol] + CoA [cytosol] + H+ [periplasm] + Tetradecenoate (n-C14:1) [periplasm] → AMP [cytosol] + H+ [cytosol] + Diphosphate [cytosol] + Tetradecenoyl-CoA (n-C14:1CoA) [cytosol]
   Genes: WP_014233659.1 or WP_065302093.1 or WP_065303440.1

77. Fatty-acid-CoA thioesterase (tetradecenoate)
   H2O + Tetradecenoyl-CoA (n-C14:1CoA) → CoA + H+ + Tetradecenoate (n-C14:1)  (cytosol)
   Genes: WP_020332800.1

78. Fatty-acid-CoA ligase (hexadecanoate transport via vectoral Co-A coupling)
   ATP [cytosol] + CoA [cytosol] + H+ [periplasm] + Hexadecanoate (n-C16:0) [periplasm] → AMP [cytosol] + H+ [cytosol] + Palmitoyl-CoA (n-C16:0CoA) [cytosol] + Diphosphate [cytosol]
   Genes: WP_014233659.1 or WP_065302093.1 or WP_065303440.1

79. Fatty-acid-CoA thioesterase (hexadecanoate), EC 3.1.2.22
   H2O + Palmitoyl-CoA (n-C16:0CoA) → CoA + H+ + Hexadecanoate (n-C16:0)  (cytosol)
   Genes: WP_014234860.1 or WP_020332800.1

80. Fatty-acid-CoA ligase (hexadecenoate transport via vectoral Co-A coupling)
   ATP [cytosol] + CoA [cytosol] + H+ [periplasm] + Hexadecenoate (n-C16:1) [periplasm] → AMP [cytosol] + H+ [cytosol] + Hexadecenoyl-CoA (n-C16:1CoA) [cytosol] + Diphosphate [cytosol]
   Genes: WP_014233659.1 or WP_065302093.1 or WP_065303440.1

81. Fatty-acid-CoA thioesterase (hexadecenoate)
   H2O + Hexadecenoyl-CoA (n-C16:1CoA) → CoA + H+ + Hexadecenoate (n-C16:1)  (cytosol)
   Genes: WP_014234860.1 or WP_020332800.1

82. Fatty-acid-CoA ligase (octadecanoate transport via vectoral Co-A coupling)
   ATP [cytosol] + CoA [cytosol] + H+ [periplasm] + Octadecanoate (n-C18:0) [periplasm] → AMP [cytosol] + H+ [cytosol] + Diphosphate [cytosol] + Stearoyl-CoA (n-C18:0CoA) [cytosol]
   Genes: WP_014233659.1 or WP_065302093.1 or WP_065303440.1

83. Fatty-acid-CoA thioesterase (octadecanoate), EC 3.1.2.2
   H2O + Stearoyl-CoA (n-C18:0CoA) → CoA + H+ + Octadecanoate (n-C18:0)  (cytosol)
   Genes: WP_020332800.1

84. Fatty-acid-CoA ligase (octadecenoate transport via vectoral Co-A coupling)
   ATP [cytosol] + CoA [cytosol] + H+ [periplasm] + Octadecenoate (n-C18:1) [periplasm] → AMP [cytosol] + H+ [cytosol] + Octadecenoyl-CoA (n-C18:1CoA) [cytosol] + Diphosphate [cytosol]
   Genes: WP_014233659.1 or WP_065302093.1 or WP_065303440.1

85. Fatty-acid-CoA thioesterase (octadecenoate)
   H2O + Octadecenoyl-CoA (n-C18:1CoA) → CoA + H+ + Octadecenoate (n-C18:1)  (cytosol)
   Genes: WP_020332800.1

86. Fatty-acid-CoA ligase (hexanoate transport via vectoral Co-A coupling)
   ATP [cytosol] + CoA [cytosol] + H+ [periplasm] + Hexanoate (n-C6:0) [periplasm] → AMP [cytosol] + H+ [cytosol] + Hexanoyl-CoA (n-C6:0CoA) [cytosol] + Diphosphate [cytosol]
   Genes: WP_014233659.1 or WP_065302093.1 or WP_065303440.1

87. Fatty-acid-CoA thioesterase (hexanoate)
   H2O + Hexanoyl-CoA (n-C6:0CoA) → CoA + H+ + Hexanoate (n-C6:0)  (cytosol)
   Genes: WP_020332800.1

88. Fatty-acid-CoA ligase (octanoate transport via vectoral Co-A coupling)
   ATP [cytosol] + CoA [cytosol] + H+ [periplasm] + Octanoate (n-C8:0) [periplasm] → AMP [cytosol] + H+ [cytosol] + Octanoyl-CoA (n-C8:0CoA) [cytosol] + Diphosphate [cytosol]
   Genes: WP_014233659.1 or WP_065302093.1 or WP_065303440.1

89. Fatty-acid-CoA thioesterase (octanoate)
   H2O + Octanoyl-CoA (n-C8:0CoA) → CoA + H+ + Octanoate (n-C8:0)  (cytosol)
   Genes: WP_020332800.1

90. Glucosamine-1-phosphate N-acetyltransferase, EC 2.3.1.157
   Acetyl-CoA + D-Glucosamine 1-phosphate → N-Acetyl-D-glucosamine 1-phosphate + CoA + H+  (cytosol)
   Genes: WP_014233410.1

91. UDP-N-acetylglucosamine diphosphorylase, EC 2.7.7.23
   N-Acetyl-D-glucosamine 1-phosphate + H+ + UTP → Diphosphate + UDP-N-acetyl-D-glucosamine  (cytosol)
   Genes: WP_014233410.1

92. UDP-N-acetylglucosamine 1-carboxyvinyltransferase, EC 2.5.1.7
   Phosphoenolpyruvate + UDP-N-acetyl-D-glucosamine → Phosphate + UDP-N-acetyl-3-O-(1-carboxyvinyl)-D-glucosamine  (cytosol)
   Genes: WP_014233067.1

93. UDP-N-acetylenolpyruvoylglucosamine reductase, EC 1.3.1.98
   H+ + NADPH + UDP-N-acetyl-3-O-(1-carboxyvinyl)-D-glucosamine → NADP+ + UDP-N-acetylmuramate  (cytosol)
   Genes: WP_020334019.1

94. UDP-N-acetylmuramoyl-L-alanine synthetase, EC 6.3.2.8
   L-Alanine + ATP + UDP-N-acetylmuramate → ADP + H+ + Phosphate + UDP-N-acetylmuramoyl-L-alanine  (cytosol)
   Genes: WP_065296343.1

95. UDP-N-acetylmuramoyl-L-alanyl-D-glutamate synthetase, EC 6.3.2.9
   ATP + D-Glutamate + UDP-N-acetylmuramoyl-L-alanine → ADP + H+ + Phosphate + UDP-N-acetylmuramoyl-L-alanyl-D-glutamate  (cytosol)
   Genes: WP_065301957.1

96. UDP-N-acetylmuramoyl-L-alanyl-D-glutamyl-meso-2,6-diaminopimelate synthetase, EC 6.3.2.13
   Meso-2,6-Diaminoheptanedioate + ATP + UDP-N-acetylmuramoyl-L-alanyl-D-glutamate → ADP + H+ + Phosphate + UDP-N-acetylmuramoyl-L-alanyl-D-gamma-glutamyl-meso-2,6-diaminopimelate  (cytosol)
   Genes: WP_065301955.1

97. Alpha-D-glucose cytidylyltransferase, EC 2.7.7.33
   CTP + D-Glucose 1-phosphate + H+ ⇌ Diphosphate + CDP-glucose  (cytosol)

98. CDP glucose 4 6 dehydratase, EC 4.2.1.45
   CDP-glucose → H2O + CDP-4-dehydro-6-deoxy-D-glucose  (cytosol)

99. CDP 4 dehydro 6 deoxyglucose reductase
   H+ + NADH + CDP-4-dehydro-6-deoxy-D-glucose → H2O + NAD+ + CDP-4-dehydro-3-6-dideoxy-D-glucose  (cytosol)

100. CDP abequose synthase
   H+ + NADH + CDP-4-dehydro-3-6-dideoxy-D-glucose → NAD+ + CDP-abequose  (cytosol)

101. Abequosyl transferase
   CDP-abequose + Undecaprenyl diphosphate galactose-rhamnose-mannose → CDP + H+ + Undecaprenyl diphosphate galactose-rhamnose-mannose-abequose  (cytosol)

102. O-antigen Acetyl-Transferase
   Acetyl-CoA + Undecaprenyl diphosphate galactose-rhamnose-mannose-abequose → CoA + Undecaprenyl diphosphate galactose-rhamnose-mannose-abequose-acetyl  (cytosol)

103. Glucose-1-phosphate thymidylyltransferase, EC 2.7.7.24
   DTTP + D-Glucose 1-phosphate + H+ → DTDPglucose + Diphosphate  (cytosol)
   Genes: WP_065301865.1

104. DTDPglucose 4,6-dehydratase, EC 4.2.1.46
   DTDPglucose → DTDP-4-dehydro-6-deoxy-D-glucose + H2O  (cytosol)
   Genes: WP_065301864.1

105. DTDP-4-dehydrorhamnose 3,5-epimerase, EC 5.1.3.13
   DTDP-4-dehydro-6-deoxy-D-glucose → DTDP-4-dehydro-6-deoxy-L-mannose  (cytosol)
   Genes: WP_065301867.1

106. DTDP-4-dehydrorhamnose reductase, EC 1.1.1.133
   DTDP-4-dehydro-6-deoxy-L-mannose + H+ + NADPH → DTDP-L-rhamnose + NADP+  (cytosol)
   Genes: WP_065301866.1

107. Rhamnosyl transferase
   DTDP-L-rhamnose + Undecaprenyl diphosphate galactose → DTDP + H+ + Undecaprenyl diphosphate galactose-rhamnose  (cytosol)

108. Mannosyl transferase
   GDP-D-mannose + Undecaprenyl diphosphate galactose-rhamnose → GDP + H+ + Undecaprenyl diphosphate galactose-rhamnose-mannose  (cytosol)

109. UTP-glucose-1-phosphate uridylyltransferase (irreversible), EC 2.7.7.9
   D-Glucose 1-phosphate + H+ + UTP → Diphosphate + UDPglucose  (cytosol)
   Genes: WP_014233119.1

110. UDPglucose 6-dehydrogenase, EC 1.1.1.22
   H2O + 2 NAD+ + UDPglucose → 3 H+ + 2 NADH + UDP-D-glucuronate  (cytosol)
   Genes: WP_065296269.1

111. Glutamine-fructose-6-phosphate transaminase, EC 2.6.1.16
   D-Fructose 6-phosphate + L-Glutamine → D-Glucosamine 6-phosphate + L-Glutamate  (cytosol)
   Genes: WP_065301917.1

112. Phosphoglucosamine mutase, EC 5.4.2.10
   D-Glucosamine 1-phosphate ⇌ D-Glucosamine 6-phosphate  (cytosol)
   Genes: WP_065297335.1

113. Glutamate racemase, EC 5.1.1.3
   D-Glutamate ⇌ L-Glutamate  (cytosol)
   Genes: WP_065302994.1

114. Myo-inositol 1-phosphatase, EC 3.1.3.25
   H2O + 1D-myo-Inositol 1-phosphate → Myo-Inositol + Phosphate  (cytosol)
   Genes: WP_014230926.1

115. Phosphlipase A (phosphatidylethanolamine)
   H2O + 0.02 Phosphatidylethanolamine (ecoli) → H+ + 0.36 Hexadecanoate (n-C16:0) + 0.07 Hexadecenoate (n-C16:1) + 0.5 Octadecenoate (n-C18:1) + 0.02 Tetradecanoate (n-C14:0) + 0.05 Tetradecenoate (n-C14:1) + 0.02 Acyl-glycerophosphoethanolamine (E.coli)  (cytosol)

116. Lysophospholipase L (acyl-glycerophosphoethanolamine)
   H2O + 0.02 Acyl-glycerophosphoethanolamine (E.coli) → Sn-Glycero-3-phosphoethanolamine + H+ + 0.36 Hexadecanoate (n-C16:0) + 0.07 Hexadecenoate (n-C16:1) + 0.5 Octadecenoate (n-C18:1) + 0.02 Tetradecanoate (n-C14:0) + 0.05 Tetradecenoate (n-C14:1)  (cytosol)

117. Undecaprenyl-diphosphatase
   H2O + Undecaprenyl diphosphate → H+ + Phosphate + Undecaprenyl phosphate  (cytosol)
   Genes: WP_014230759.1 or WP_065303215.1

118. Undecaprenol-phosphate galactosephosphotransferase
   2 H+ + Undecaprenyl phosphate + UDPgalactose → UMP + Undecaprenyl diphosphate galactose  (cytosol)

119. Undecaprenyl phosphate 4-amino-4-deoxy L-arabinose synthase
   Undecaprenyl phosphate + Uridine 5''-diphospho-{beta}-4-deoxy-4-amino-L-arabinose → Undecaprenyl phosphate-4-amino-4-deoxy-L-arabinose + UDP  (cytosol)
   Genes: WP_014232459.1 or WP_020335006.1

120. Undecaprenyl-diphosphatase (periplasm)
   H2O + Undecaprenyl diphosphate → H+ + Phosphate + Undecaprenyl phosphate  (extracellular space)
   Genes: WP_014230759.1

121. Diacylglycerol kinase
   ATP + 0.02 1,2-Diacylglycerol (E.coli) → ADP + H+ + 0.02 Phosphatidate (E.coli)  (cytosol)
   Genes: WP_065296220.1

122. Phosphatidate phosphatase
   H2O + 0.02 Phosphatidate (E.coli) → Phosphate + 0.02 1,2-Diacylglycerol (E.coli)  (cytosol)

Genes: WP_014231880.1, WP_014232754.1, WP_065297672.1, WP_065303372.1, WP_065303462.1, WP_014232490.1, WP_014232616.1, WP_014234187.1, WP_004406112.1, WP_065302123.1, WP_065298587.1, WP_065296220.1, WP_065303448.1, WP_014233608.1, WP_065303270.1, WP_065303632.1, WP_020332800.1, WP_014234860.1, WP_014233659.1, WP_065302093.1, WP_065303440.1, WP_014233410.1, WP_065301865.1, WP_014233119.1, WP_065301917.1, WP_065302994.1, WP_014230926.1, WP_014230799.1, WP_065297335.1, WP_065301867.1, WP_065301866.1, WP_065301864.1, WP_065301955.1, WP_014233067.1, WP_065301958.1, WP_065301957.1, WP_065296343.1, WP_020334019.1, WP_014230759.1, WP_065303215.1, WP_065296269.1, WP_065301956.1, WP_014232459.1, WP_020335006.1

Subsystem: Cell Envelope Biosynthesis